Path2Models BMID000000141347: Butirosin and neomycin biosynthesis
Organism: Idiomarina loihiensis (strain ATCC BAA-735 / DSM 15497 / L2-TR)
2 reactions and 4 genes.
The model assigns no subsystems; reactions are grouped by the KEGG pathway of their KEGG reaction, so a group may be only a fragment of its pathway. Arrows are two-way because the pipeline did not curate directions.

- 2 H(+) + NADH(2-) + flavin mononucleotide <-> FMNH2 + NAD(+) in the intracellular. FMNH2:NAD+ oxidoreductase (EC 1.5.1.-, 1.5.1.29, 1.5.1.39, 1.5.1.41, 1.5.1.42), encoded by fre or MetaCyc_GI0U_1664_MONOMER or MetaCyc_GI0U_1757_MONOMER.
- 2 H(+) + flavin mononucleotide + NADPH <-> FMNH2 + NADP(+) in the intracellular. FMNH2:NADP+ oxidoreductase (EC 1.5.1.-, 1.5.1.29, 1.5.1.38, 1.5.1.39), encoded by fre or MetaCyc_GI0U_2376_MONOMER.